One subsystem of Path2Models BMID000000141326, a genome-scale metabolic model of Streptococcus pneumoniae (strain ATCC 700669 / Spain 23F-1): 72 reactions and 75 genes.
The model assigns no subsystems; reactions are grouped by the KEGG pathway of their KEGG reaction, so a group may be only a fragment of its pathway. Arrows are two-way because the pipeline did not curate directions.

reaction | equation | compartment | EC | gene rule | PMID
ATP:UMP phosphotransferase | UDP + ADP ⇌ ATP + UMP(2-) | intracellular | 2.7.4.14, 2.7.4.22, 2.7.4.25, 2.7.4.4 | SPN23F_08660 or SPN23F_16170 or MetaCyc_GJFJ_851_MONOMER or MetaCyc_GJFJ_1551_MONOMER | -
UMP:diphosphate phospho-alpha-D-ribosyltransferase | uracil + 5-phosphoribosyl diphosphate ⇌ diphosphate(3-) + UMP(2-) | intracellular | 2.4.2.9 | SPN23F_06690 or SPN23F_11720 or MetaCyc_GJFJ_665_MONOMER or MetaCyc_GJFJ_1134_MONOMER | -
Orotidine-5'-phosphate:diphosphate phospho-alpha-D-ribosyl-transferase | orotate + 5-phosphoribosyl diphosphate ⇌ diphosphate(3-) + orotidine 5'-phosphate(3-) | intracellular | 2.4.2.10 | SPN23F_06260 or MetaCyc_GJFJ_622_MONOMER | -
orotidine-5'-phosphate carboxy-lyase (UMP-forming) | H(+) + orotidine 5'-phosphate(3-) ⇌ CO(2) + UMP(2-) | intracellular | 4.1.1.23 | SPN23F_06250 or MetaCyc_GJFJ_621_MONOMER | -
ATP:uridine 5'-phosphotransferase | H(+) + ADP + UMP(2-) ⇌ uridine + ATP | intracellular | 2.7.1.48 | SPN23F_11080 or MetaCyc_GJFJ_1073_MONOMER | -
UTP:uridine 5'-phosphotransferase | 2 H(+) + UDP + UMP(2-) ⇌ UTP (3-) + uridine | intracellular | 2.7.1.48 | SPN23F_11080 | -
GTP:uridine 5'-phosphotransferase | H(+) + uridine + GTP ⇌ H(+) + GDP(2-) + UMP(2-) | intracellular | 2.7.1.48 | SPN23F_11080 or MetaCyc_GJFJ_1073_MONOMER | -
GTP:cytidine 5'-phosphotransferase | H(+) + cytidine + GTP ⇌ H(+) + GDP(2-) + CMP | intracellular | 2.7.1.-, 2.7.1.48 | SPN23F_11080 | -
ITP:uridine 5'-phosphotransferase | 2 H(+) + UMP(2-) + IDP ⇌ uridine + ITP(3-) | intracellular | 2.7.1.48 | SPN23F_11080 | -
ITP:cytidine 5'-phosphotransferase | 2 H(+) + CMP + IDP ⇌ cytidine + ITP(3-) | intracellular | 2.7.1.48 | SPN23F_11080 | -
ATP:cytidine 5'-phosphotransferase | H(+) + CMP + ADP ⇌ ATP + cytidine | intracellular | 2.7.1.-, 2.7.1.48, 2.7.1.76 | SPN23F_11080 | -
UTP:cytidine 5'-phosphotransferase | 2 H(+) + UDP + CMP ⇌ UTP (3-) + cytidine | intracellular | 2.7.1.48 | SPN23F_11080 | -
dATP:cytidine 5'-phosphotransferase | H(+) + CMP + dADP ⇌ dATP + cytidine | intracellular | 2.7.1.48 | SPN23F_11080 | -
dGTP:cytidine 5'-phosphotransferase | 2 H(+) + CMP + dGDP ⇌ cytidine + dGTP(3-) | intracellular | 2.7.1.48 | SPN23F_11080 | -
dTTP:cytidine 5'-phosphotransferase | 2 H(+) + dTDP + CMP ⇌ cytidine + dTTP(3-) | intracellular | 2.7.1.48 | SPN23F_11080 | -
dCTP:cytidine 5'-phosphotransferase | 2 H(+) + CMP + dCDP ⇌ cytidine + dCTP(3-) | intracellular | 2.7.1.48 | SPN23F_11080 | -
dUTP:cytidine 5'-phosphotransferase | 2 H(+) + CMP + dUDP ⇌ cytidine + dUTP(3-) | intracellular | 2.7.1.48 | SPN23F_11080 | -
Cytidine aminohydrolase | H(+) + H2O + cytidine ⇌ NH4(+) + uridine | intracellular | 3.5.4.5 | SPN23F_07650 or MetaCyc_GJFJ_755_MONOMER | -
UTP:ammonia ligase (ADP-forming) | 2 H(+) + CTP(3-) + ADP + phosphate ⇌ UTP (3-) + NH4(+) + ATP | intracellular | 6.3.4.2 | SPN23F_04500 | -
dCMP aminohydrolase | H(+) + H2O + dCMP(2-) ⇌ NH4(+) + dUMP | intracellular | 3.5.4.12, 3.5.4.14 | SPN23F_06680 | -
dUTP nucleotidohydrolase | H2O + dUTP(3-) ⇌ H(+) + diphosphate(3-) + dUMP | intracellular | 3.6.1.19, 3.6.1.23 | SPN23F_00390 or SPN23F_18930 or MetaCyc_GJFJ_41_MONOMER | -
ATP:dUMP phosphotransferase | dUDP + ADP ⇌ dUMP + ATP | intracellular | 2.7.4.14, 2.7.4.22, 2.7.4.25, 2.7.4.4, 2.7.4.9, 2.7.4.- | SPN23F_08570 | -
ATP:deoxyuridine 5'-phosphotransferase | H(+) + dUMP + ADP ⇌ ATP + 2'-deoxyuridine | intracellular | 2.7.1.21, 2.7.1.76 | SPN23F_09420 or MetaCyc_GJFJ_921_MONOMER | -
Deoxycytidine aminohydrolase | H(+) + H2O + 2'-deoxycytidine ⇌ NH4(+) + 2'-deoxyuridine | intracellular | 3.5.4.14, 3.5.4.5 | SPN23F_07650 or MetaCyc_GJFJ_664_MONOMER | -
deoxyuridine:orthophosphate 2-deoxy-D-ribosyltransferase | 2'-deoxyuridine + phosphate ⇌ uracil + 2-deoxy-alpha-D-ribose 1-phosphate(2-) | intracellular | 2.4.2.1, 2.4.2.2, 2.4.2.23, 2.4.2.4 | SPN23F_07520 or SPN23F_07570 or MetaCyc_GJFJ_753_MONOMER | -
thymidine:phosphate deoxy-alpha-D-ribosyltransferase | thymidine + phosphate ⇌ thymine + 2-deoxy-alpha-D-ribose 1-phosphate(2-) | intracellular | 2.4.2.2, 2.4.2.4 | MetaCyc_GJFJ_753_MONOMER | -
Uridine:phosphate alpha-D-ribosyltransferase | uridine + phosphate ⇌ uracil + alpha-D-ribose 1-phosphate(2-) | intracellular | 2.4.2.2, 2.4.2.3 | MetaCyc_GJFJ_753_MONOMER | -
Cytidine:orthophosphate alpha-D-ribosyltransferase | cytidine + phosphate ⇌ alpha-D-ribose 1-phosphate(2-) + cytosine | intracellular | 2.4.2.2 | SPN23F_07630 | -
Cytidine ribohydrolase | H2O + cytidine ⇌ beta-D-ribose + cytosine | intracellular | 3.2.2.1, 3.2.2.3, 3.2.2.8 | SPN23F_07630 | -
Cytosine aminohydrolase | H(+) + H2O + cytosine ⇌ NH4(+) + uracil | intracellular | 3.5.4.1 | - | -
dCTP aminohydrolase | H(+) + H2O + dCTP(3-) ⇌ NH4(+) + dUTP(3-) | intracellular | 3.5.4.13, 3.5.4.14 | MetaCyc_GJFJ_664_MONOMER | -
dUTP:uridine 5'-phosphotransferase | 2 H(+) + dUDP + UMP(2-) ⇌ uridine + dUTP(3-) | intracellular | 2.7.1.48 | SPN23F_11080 | -
2'-Deoxyuridine 5'-triphosphate:oxydized-thioredoxin 2'-oxidoreductase | thioredoxin disulfide + H2O + dUTP(3-) ⇌ UTP (3-) + thioredoxin | intracellular | 1.17.4.2 | SPN23F_01930 | -
2'-Deoxyuridine 5'-diphosphate:oxidized-thioredoxin 2'-oxidoreductase | thioredoxin + UDP ⇌ thioredoxin disulfide + H2O + dUDP | intracellular | 1.17.4.1 | SPN23F_10810 or SPN23F_10820 or MetaCyc_GJFJ_1050_MONOMER or MetaCyc_GJFJ_1051_MONOMER | -
ATP:dUDP phosphotransferase | H(+) + ATP + dUDP ⇌ dUTP(3-) + ADP | intracellular | 2.7.4.6 | SPN23F_19800 or MetaCyc_GJFJ_1915_MONOMER | -
NADPH:oxidized-thioredoxin oxidoreductase | H(+) + thioredoxin disulfide + NADPH ⇌ thioredoxin + NADP(+) | intracellular | 1.6.4.5, 1.8.1.9 | SPN23F_14220 or SPN23F_15280 or MetaCyc_GJFJ_1369_MONOMER | -
2'-Deoxyuridine 5'-triphosphate:oxydized-thioredoxin 2'-oxidoreductase | thioredoxin + CTP(3-) ⇌ thioredoxin disulfide + H2O + dCTP(3-) | intracellular | 1.17.4.2 | SPN23F_01930 | -
dCTP:uridine 5'-phosphotransferase | 2 H(+) + dCDP + UMP(2-) ⇌ uridine + dCTP(3-) | intracellular | 2.7.1.48 | SPN23F_11080 | -
ATP:dCDP phosphotransferase | H(+) + ATP + dCDP ⇌ dCTP(3-) + ADP | intracellular | 2.7.4.6 | SPN23F_19800 or MetaCyc_GJFJ_1915_MONOMER | -
Deoxycytidine triphosphate:DNA deoxynucleotidyltransferase (DNA-directed) | diphosphate(3-) + DNA ⇌ dCTP(3-) + DNA | intracellular | 2.7.7.7 | SPN23F_00020 or SPN23F_00490 or SPN23F_02600 or SPN23F_06870 or SPN23F_07880 or SPN23F_08170 or SPN23F_08580 or SPN23F_09180 | -
deoxythymidine triphosphate:DNA deoxynucleotidyltransferase (DNA-directed) | diphosphate(3-) + DNA ⇌ dTTP(3-) + DNA | intracellular | 2.7.7.7 | SPN23F_00020 or SPN23F_00490 or SPN23F_02600 or SPN23F_06870 or SPN23F_07880 or SPN23F_08170 or SPN23F_08580 or SPN23F_09180 | -
dTTP:uridine 5'-phosphotransferase | 2 H(+) + dTDP + UMP(2-) ⇌ uridine + dTTP(3-) | intracellular | 2.7.1.48 | SPN23F_11080 | -
ATP:dTDP phosphotransferase | H(+) + dTDP + ATP ⇌ dTTP(3-) + ADP | intracellular | 2.7.4.6 | SPN23F_19800 or MetaCyc_GJFJ_1915_MONOMER | -
dATP:uridine 5'-phosphotransferase | H(+) + dADP + UMP(2-) ⇌ dATP + uridine | intracellular | 2.7.1.48 | SPN23F_11080 | -
dGTP:uridine 5'-phosphotransferase | 2 H(+) + dGDP + UMP(2-) ⇌ uridine + dGTP(3-) | intracellular | 2.7.1.48 | SPN23F_11080 | -
2'-Deoxycytidine diphosphate:oxidized-thioredoxin 2'-oxidoreductase | thioredoxin + CDP ⇌ thioredoxin disulfide + H2O + dCDP | intracellular | 1.17.4.1 | SPN23F_10810 or SPN23F_10820 | -
ATP:dCMP phosphotransferase | dCDP + ADP ⇌ dCMP(2-) + ATP | intracellular | 2.7.4.14, 2.7.4.25, 2.7.4.- | SPN23F_16170 or MetaCyc_GJFJ_1551_MONOMER | -
dCDP nucleotidohydrolase | H2O + dCDP ⇌ H(+) + dCMP(2-) + phosphate | intracellular | 3.6.1.12, 3.6.1.15, 3.6.1.19, 3.6.1.6, 3.6.1.9 | SPN23F_16170 | -
UTP:RNA uridylyltransferase | diphosphate(3-) + A 3'-phosphopolynucleotide ⇌ UTP (3-) + A 3'-phosphopolynucleotide | intracellular | 2.7.7.48, 2.7.7.52, 2.7.7.6 | SPN23F_02240 or SPN23F_04480 or SPN23F_17400 or SPN23F_19810 or SPN23F_19820 | -
polyribonucleotide:phosphate uridylyltransferase | UDP + A 3'-phosphopolynucleotide ⇌ A 3'-phosphopolynucleotide + phosphate | intracellular | 2.7.7.8 | SPN23F_05310 | -
CTP:RNA cytidylyltransferase (DNA-directed) | A 3'-phosphopolynucleotide + CTP(3-) ⇌ diphosphate(3-) + A 3'-phosphopolynucleotide | intracellular | 2.7.7.48, 2.7.7.6 | SPN23F_02240 or SPN23F_04480 or SPN23F_17400 or SPN23F_19810 or SPN23F_19820 | -
polyribonucleotide:phosphate cytidylyltransferase | CDP + A 3'-phosphopolynucleotide ⇌ A 3'-phosphopolynucleotide + phosphate | intracellular | 2.7.7.8 | SPN23F_05310 | -
Uridine triphosphate pyrophosphohydrolase | H(+) + diphosphate(3-) + UMP(2-) ⇌ UTP (3-) + H2O | intracellular | 3.1.3.31, 3.1.4.1, 3.6.1.19, 3.6.1.23, 3.6.1.8, 3.6.1.9 | SPN23F_18930 | -
ATP:UDP phosphotransferase | H(+) + UDP + ATP ⇌ UTP (3-) + ADP | intracellular | 2.7.4.6 | SPN23F_19800 | -
UTP:L-glutamine amido-ligase (ADP-forming) | 2 H(+) + CTP(3-) + ADP + L-glutamate + phosphate ⇌ UTP (3-) + H2O + ATP + L-glutamine zwitterion | intracellular | 6.3.4.2 | SPN23F_04500 or MetaCyc_GJFJ_442_MONOMER | -
hydrogen-carbonate:L-glutamine amido-ligase (ADP-forming, carbamate-phosphorylating) | H2O + 2 ATP + L-glutamine zwitterion + bicarbonate ⇌ 2 H(+) + carbamoyl phosphate(2-) + 2 ADP + L-glutamate + phosphate | intracellular | 6.3.5.5 | SPN23F_11690 or SPN23F_11700 or MetaCyc_GJFJ_1131_MONOMER or MetaCyc_GJFJ_1132_MONOMER | -
carbamoyl-phosphate:L-aspartate carbamoyltransferase | H(+) + N-carbamoyl-L-aspartate(2-) + phosphate ⇌ carbamoyl phosphate(2-) + L-aspartate(1-) | intracellular | 2.1.3.2 | SPN23F_11710 or MetaCyc_GJFJ_1133_MONOMER | -
UTP phosphohydrolase | H(+) + H(+) + UDP + phosphate ⇌ UTP (3-) + H2O | intracellular | 3.1.3.31, 3.1.3.8, 3.6.1.15, 3.6.1.28, 3.6.1.3, 3.6.1.39, 3.6.1.5, 3.6.1.6, 3.6.1.9, 3.6.3.44, 3.6.4.1, 3.6.4.12, 3.6.4.13, 3.6.4.2, 3.6.4.8, 3.6.4.9 | - | -
uracil hydro-lyase (adding D-ribose 5-phosphate;pseudouridine-5'-phosphate-forming) | H2O + pseudouridine 5'-phosphate(2-) ⇌ uracil + D-ribose 5-phosphate | intracellular | 3.2.-.-, 4.2.1.70 | MetaCyc_GJFJ_269_MONOMER or MetaCyc_GJFJ_611_MONOMER or MetaCyc_GJFJ_1075_MONOMER or MetaCyc_GJFJ_1547_MONOMER or MetaCyc_GJFJ_1811_MONOMER | -
5,10-Methylenetetrahydrofolate:dUMP C-methyltransferase | (6R)-5,10-methylenetetrahydrofolate + dUMP ⇌ dTMP + dihydrofolate(2-) | intracellular | 2.1.1.45 | SPN23F_06050 or MetaCyc_GJFJ_601_MONOMER | -
ATP:dTMP phosphotransferase | dTDP + ADP ⇌ dTMP + ATP | intracellular | 2.7.4.12, 2.7.4.9 | SPN23F_08570 or MetaCyc_GJFJ_843_MONOMER | -
ATP:thymidine 5'-phosphotransferase | H(+) + dTMP + ADP ⇌ ATP + thymidine | intracellular | 2.7.1.21 | SPN23F_09420 or MetaCyc_GJFJ_921_MONOMER | -
UDP phosphohydrolase | UDP + H2O ⇌ H(+) + UMP(2-) + phosphate | intracellular | 3.1.3.31, 3.6.1.15, 3.6.1.22, 3.6.1.42, 3.6.1.5, 3.6.1.6, 3.6.1.9, 3.6.4.9 | - | -
(S)-dihydroorotate:fumarate oxidoreductase | orotate + succinate(2-) ⇌ (S)-dihydroorotate + fumarate(2-) | intracellular | 1.3.98.1 | SPN23F_06860 or SPN23F_08890 or MetaCyc_GJFJ_681_MONOMER | -
(S)-dihydroorotate amidohydrolase | H2O + (S)-dihydroorotate ⇌ H(+) + N-carbamoyl-L-aspartate(2-) | intracellular | 3.5.2.3 | SPN23F_10700 or MetaCyc_GJFJ_1040_MONOMER | -
(S)-dihydroorotate:quinone oxidoreductase | orotate + a quinol ⇌ a quinone + (S)-dihydroorotate | intracellular | 1.3.5.2 | SPN23F_06860 or SPN23F_08890 | -
(S)-dihydroorotate:NAD+ oxidoreductase | H(+) + NADH(2-) + orotate ⇌ (S)-dihydroorotate + NAD(+) | intracellular | 1.3.1.14, 1.3.3.2, 1.3.99.11 | SPN23F_06860 or SPN23F_08890 or MetaCyc_GJFJ_867_MONOMER or MetaCyc_GJFJ_868_MONOMER | -
ATP:pseudouridine 5'-phosphotransferase | H(+) + pseudouridine 5'-phosphate(2-) + ADP ⇌ ATP + pseudouridine | intracellular | 2.7.1.83 | - | -
ATP:CDP phosphotransferase | H(+) + CDP + ATP ⇌ CTP(3-) + ADP | intracellular | 2.7.4.3, 2.7.4.6 | SPN23F_19800 or MetaCyc_GJFJ_1915_MONOMER | -
CTP phosphohydrolase | H2O + CTP(3-) ⇌ H(+) + CDP + phosphate | intracellular | 3.1.3.2, 3.1.3.8, 3.1.4.16, 3.1.4.37, 3.6.1.15, 3.6.1.28, 3.6.1.3, 3.6.1.5, 3.6.1.6, 3.6.1.9, 3.6.3.44, 3.6.4.1, 3.6.4.12, 3.6.4.13, 3.6.4.2, 3.6.4.8, 3.6.4.9 | - | -
ATP:CMP phosphotransferase | CDP + ADP ⇌ ATP + CMP | intracellular | 2.7.4.14, 2.7.4.25, 2.7.4.3 | SPN23F_16170 or MetaCyc_GJFJ_1551_MONOMER | -
CDP phosphohydrolase | H2O + CDP ⇌ H(+) + CMP + phosphate | intracellular | 3.1.3.2, 3.1.3.31, 3.1.4.16, 3.1.4.37, 3.6.1.15, 3.6.1.5, 3.6.1.6, 3.6.1.9, 3.6.4.9 | - | -

Genes: SPN23F_10810, SPN23F_10820, MetaCyc_GJFJ_1050_MONOMER, MetaCyc_GJFJ_1051_MONOMER, SPN23F_08660, SPN23F_16170, MetaCyc_GJFJ_851_MONOMER, MetaCyc_GJFJ_1551_MONOMER, SPN23F_11690, SPN23F_11700, MetaCyc_GJFJ_1131_MONOMER, MetaCyc_GJFJ_1132_MONOMER, SPN23F_11710, MetaCyc_GJFJ_1133_MONOMER, SPN23F_10700, MetaCyc_GJFJ_1040_MONOMER, SPN23F_06860, SPN23F_08890, MetaCyc_GJFJ_681_MONOMER, SPN23F_06260, MetaCyc_GJFJ_622_MONOMER, SPN23F_05310, SPN23F_02240, SPN23F_04480, SPN23F_17400, SPN23F_19810, SPN23F_19820, SPN23F_19800, SPN23F_04500, MetaCyc_GJFJ_442_MONOMER, SPN23F_06690, SPN23F_11720, MetaCyc_GJFJ_665_MONOMER, MetaCyc_GJFJ_1134_MONOMER, SPN23F_11080, MetaCyc_GJFJ_1073_MONOMER, MetaCyc_GJFJ_1915_MONOMER, SPN23F_07650, MetaCyc_GJFJ_755_MONOMER, SPN23F_07630, SPN23F_14220, SPN23F_15280, MetaCyc_GJFJ_1369_MONOMER, SPN23F_01930, SPN23F_00020, SPN23F_00490, SPN23F_02600, SPN23F_06870, SPN23F_07880, SPN23F_08170, SPN23F_08580, SPN23F_09180, SPN23F_06680, SPN23F_00390, SPN23F_18930, MetaCyc_GJFJ_41_MONOMER, SPN23F_08570, SPN23F_09420, MetaCyc_GJFJ_921_MONOMER, MetaCyc_GJFJ_664_MONOMER, SPN23F_07520, SPN23F_07570, MetaCyc_GJFJ_753_MONOMER, SPN23F_06050, MetaCyc_GJFJ_601_MONOMER, MetaCyc_GJFJ_843_MONOMER, SPN23F_06250, MetaCyc_GJFJ_621_MONOMER, MetaCyc_GJFJ_867_MONOMER, MetaCyc_GJFJ_868_MONOMER, MetaCyc_GJFJ_269_MONOMER, MetaCyc_GJFJ_611_MONOMER, MetaCyc_GJFJ_1075_MONOMER, MetaCyc_GJFJ_1547_MONOMER, MetaCyc_GJFJ_1811_MONOMER

Subsystem: Pyrimidine metabolism